Glycerophospholipid metabolism in Escherichia coli P0305260 13 (part 1 of 2)
Subsystem of AGORA2 Escherichia coli P0305260 13, a genome-scale metabolic model of Escherichia coli P0305260 13, version 2.01. It holds 191 reactions and 27 genes.

1. 14-methyl-hexa-decanoyl-ACP[acyl-carrier-protein] transferase, EC 2.3.1.180
   14-methyl-hexa-decanoyl-ACP + Coenzyme A <=> acyl carrier protein + fa12coa,Anteiso-C17:0 CoA Anteisoheptadecanoyl-CoA  (cytosol)
   Genes: ECP030526013_RS06455

2. 2-methylbutanoyl-CoA[acyl-carrier-protein] transferase, EC 2.3.1.180
   2-methylbutanoyl-CoA(4-) + acyl carrier protein <=> 2-methylbutanoyl-ACP,2-methylbutyryl-ACP + Coenzyme A  (cytosol)
   Genes: ECP030526013_RS06455

3. 12-methyl-tetra-decanoyl-ACP[acyl-carrier-protein] transferase, EC 2.3.1.180
   12-methyl-tetra-decanoyl-ACP + Coenzyme A <=> acyl carrier protein + fa4coa,Anteiso-C15:0 CoA Anteisopentadecanoyl-CoA  (cytosol)
   Genes: ECP030526013_RS06455

4. 2-methylpropionyl-CoA[acyl-carrier-protein] transferase, EC 2.3.1.180
   acyl carrier protein + isobutyryl-CoA(4-) <=> 2-methylpropionyl-ACP,isobutyryl-ACP + Coenzyme A  (cytosol)
   Genes: ECP030526013_RS06455

5. 14-methyl-pentadecanoyl-ACP[acyl-carrier-protein] transferase, EC 2.3.1.180
   14-methyl-pentadecanoyl-ACP + Coenzyme A <=> acyl carrier protein + fa6coa,Iso-C16:0 CoA Isohexadecanoyl-CoA  (cytosol)
   Genes: ECP030526013_RS06455

6. 15-methyl-hexa-decanoyl-ACP[acyl-carrier-protein] transferase, EC 2.3.1.180
   15-methyl-hexa-decanoyl-ACP + Coenzyme A <=> acyl carrier protein + fa11coa, Iso-C17:0 CoA Isoheptadecanoyl-CoA  (cytosol)
   Genes: ECP030526013_RS06455

7. 13-methyl-tetra-decanoyl-ACP[acyl-carrier-protein] transferase, EC 2.3.1.180
   13-methyl-tetra-decanoyl-ACP + Coenzyme A <=> acyl carrier protein + fa3coa,Iso-C15:0 CoA Isopentadecanoyl-CoA  (cytosol)
   Genes: ECP030526013_RS06455

8. 12-methyl-tridecanoyl-ACP[acyl-carrier-protein] transferase, EC 2.3.1.180
   12-methyl-tridecanoyl-ACP + Coenzyme A <=> acyl carrier protein + fa1coa,Iso-C14:0 CoA Isotetradecanoyl-CoA  (cytosol)
   Genes: ECP030526013_RS06455

9. 3-methylbutanoyl-CoA[acyl-carrier-protein] transferase, EC 2.3.1.180
   acyl carrier protein + Isovaleryl-CoA <=> 3-methylbutanoyl-ACP,isovaleryl-ACP + Coenzyme A  (cytosol)
   Genes: ECP030526013_RS06455

10. hexadecanoyl-ACP[acyl-carrier-protein] transferase, EC 2.3.1.180
   Coenzyme A + Palmitoyl-ACP (n-C16:0ACP) <=> acyl carrier protein + Palmitoyl-CoA (n-C16:0CoA)  (cytosol)
   Genes: ECP030526013_RS06455

11. stearyl-ACP[acyl-carrier-protein] transferase, EC 2.3.1.180
   Coenzyme A + Octadecanoyl-ACP (n-C18:0ACP) <=> acyl carrier protein + Stearoyl-CoA (n-C18:0CoA)  (cytosol)
   Genes: ECP030526013_RS06455

12. tetradecanoyl-ACP[acyl-carrier-protein] transferase, EC 2.3.1.180
   Coenzyme A + Myristoyl-ACP (n-C14:0ACP) <=> acyl carrier protein + Tetradecanoyl-CoA (n-C14:0CoA)  (cytosol)
   Genes: ECP030526013_RS06455

13. myristoyl-1-acylglycerol-3-phosphate O-acyltransferase, EC 2.3.1.51
   1-tetradecanoyl-sn-glycerol 3-phosphate + Tetradecanoyl-CoA (n-C14:0CoA) => Coenzyme A + 1,2-ditetradecanoyl-sn-glycerol 3-phosphate  (cytosol)
   Genes: ECP030526013_RS16270

14. CDP-diacylglycerol synthetase (n-C14:0), EC 2.7.7.41
   CTP + proton + 1,2-ditetradecanoyl-sn-glycerol 3-phosphate => CDP-1,2-ditetradecanoylglycerol + Diphosphate  (cytosol)
   Genes: ECP030526013_RS00825

15. CDP-Diacylglycerol pyrophostatase (n-C14:0), EC 3.6.1.26
   CDP-1,2-ditetradecanoylglycerol + Water => CMP + 2 proton + 1,2-ditetradecanoyl-sn-glycerol 3-phosphate  (cytosol)
   Genes: ECP030526013_RS21105

16. Phosphatidylglycerol synthase (n-C14:0), EC 2.7.8.5
   CDP-1,2-ditetradecanoylglycerol + Glycerol 3-phosphate => CMP + proton + Phosphatidylglycerophosphate (ditetradecanoyl, n-C14:0)  (cytosol)
   Genes: ECP030526013_RS10625

17. phosphatidylglycerol phosphate phosphatase (n-C14:0), EC 3.1.3.27
   Water + Phosphatidylglycerophosphate (ditetradecanoyl, n-C14:0) => Phosphatidylglycerol (ditetradecanoyl, n-C14:0) + hydrogenphosphate  (cytosol)
   Genes: ECP030526013_RS02335 or ECP030526013_RS07355

18. myristoyl-cardiolipin synthase, EC 2.7.8.-
   2 Phosphatidylglycerol (ditetradecanoyl, n-C14:0) <=> cardiolipin (tetratetradecanoyl, n-C14:0) + Glycerol  (cytosol)
   Genes: ECP030526013_RS07155 or ECP030526013_RS04495

19. palmitoyl-cardiolipin synthase, EC 2.7.8.-
   2 Phosphatidylglycerol (dihexadecanoyl, n-C16:0) <=> cardiolipin (tetrahexadecanoyl, n-C16:0) + Glycerol  (cytosol)
   Genes: ECP030526013_RS04495 or ECP030526013_RS07155

20. stearoyl-cardiolipin synthase, EC 2.7.8.-
   2 Phosphatidylglycerol (dioctadecanoyl, n-C18:0) <=> cardiolipin (tetraoctadecanoyl, n-C18:0) + Glycerol  (cytosol)
   Genes: ECP030526013_RS07155 or ECP030526013_RS04495

21. anteisopentadecanoyl-cardiolipin synthase, EC 2.7.8.-
   2 Phosphatidylglycerol (12-methyl-tetradecanoyl, anteiso-C15) <=> cardiolipin (12-methyl-tetradecanoyl, anteiso-C15) + Glycerol  (cytosol)
   Genes: ECP030526013_RS07155 or ECP030526013_RS04495

22. anteisoheptadecanoyl-cardiolipin synthase, EC 2.7.8.-
   2 Phosphatidylglycerol (14-methyl-hexadecanoyl, anteiso-C17) <=> cardiolipin (14-methyl-hexadecanoyl, anteiso-C17) + Glycerol  (cytosol)
   Genes: ECP030526013_RS04495 or ECP030526013_RS07155

23. isotetradecanoyl-cardiolipin synthase, EC 2.7.8.-
   2 Phosphatidylglycerol (12-methyltridecanoyl, iso-C14) <=> cardiolipin (12-methyl-tridecanoyl, iso-C14) + Glycerol  (cytosol)
   Genes: ECP030526013_RS07155 or ECP030526013_RS04495

24. isopentadecanoyl-cardiolipin synthase, EC 2.7.8.-
   2 Phosphatidylglycerol (13-methyltetradecanoyl, iso-C15) <=> cardiolipin (13-methyl-tetradecanoyl, iso-C15) + Glycerol  (cytosol)
   Genes: ECP030526013_RS04495 or ECP030526013_RS07155

25. isohexadecanoyl-cardiolipin synthase, EC 2.7.8.-
   2 Phosphatidylglycerol (14-methylpentadecanoyl, iso-C16) <=> cardiolipin (14-methyl-pentadecanoyl, iso-C16) + Glycerol  (cytosol)
   Genes: ECP030526013_RS07155 or ECP030526013_RS04495

26. isoheptadecanoyl-cardiolipin synthase, EC 2.7.8.-
   2 Phosphatidylglycerol (15-methyl-hexadecanoyl, iso-C17) <=> cardiolipin (15-methyl-hexadecanoyl, iso-C17) + Glycerol  (cytosol)
   Genes: ECP030526013_RS07155 or ECP030526013_RS04495

27. Glycerol dehydrogenase, EC 1.1.1.6
   Glycerol + Nicotinamide adenine dinucleotide => glycerone + proton + Nicotinamide adenine dinucleotide - reduced  (cytosol)
   Genes: ECP030526013_RS03160 or ECP030526013_RS21250

28. Glycerol Kinase, EC 2.7.1.30
   ATP + Glycerol => ADP + Glycerol 3-phosphate + proton  (cytosol)
   Genes: ECP030526013_RS21145

29. glycerol-3-phosphate acyltransferase (C12:0), EC 2.3.1.15
   Dodecanoyl-ACP (n-C12:0ACP) + Glycerol 3-phosphate => 1-acyl-sn-glycerol 3-phosphate(2-) + acyl carrier protein  (cytosol)
   Genes: ECP030526013_RS21685 or (ECP030526013_RS16505 and ECP030526013_RS06445)

30. 1-tetradecanoyl-sn-glycerol 3-phosphate O-acyltransferase (n-C12:0), EC 2.3.1.51
   1-acyl-sn-glycerol 3-phosphate(2-) + Dodecanoyl-ACP (n-C12:0ACP) => acyl carrier protein + 1,2-didodecanoyl-sn-glycerol 3-phosphate  (cytosol)
   Genes: ECP030526013_RS16270

31. CDP-diacylglycerol synthetase (n-C12:0), EC 2.7.7.41
   CTP + proton + 1,2-didodecanoyl-sn-glycerol 3-phosphate => CDP-1,2-didodecanoylglycerol + Diphosphate  (cytosol)
   Genes: ECP030526013_RS00825

32. CDP-Diacylglycerol pyrophostatase (n-C12:0), EC 3.6.1.26
   CDP-1,2-didodecanoylglycerol + Water => CMP + 2 proton + 1,2-didodecanoyl-sn-glycerol 3-phosphate  (cytosol)
   Genes: ECP030526013_RS21105

33. Phosphatidylglycerol synthase (n-C12:0), EC 2.7.8.5
   CDP-1,2-didodecanoylglycerol + Glycerol 3-phosphate => CMP + proton + Phosphatidylglycerophosphate (didodecanoyl, n-C12:0)  (cytosol)
   Genes: ECP030526013_RS10625

34. phosphatidylglycerol phosphate phosphatase (n-C14:0), EC 3.1.3.27
   Water + Phosphatidylglycerophosphate (didodecanoyl, n-C12:0) => Phosphatidylglycerol (didodecanoyl, n-C12:0) + hydrogenphosphate  (cytosol)
   Genes: ECP030526013_RS02335 or ECP030526013_RS07355

35. Phosphatidylserine syntase (n-C12:0), EC 2.7.8.8
   CDP-1,2-didodecanoylglycerol + L-serine => CMP + proton + phosphatidylserine (didodecanoyl, n-C12:0)  (cytosol)
   Genes: ECP030526013_RS14105

36. Phosphatidylserine decarboxylase (n-C12:0), EC 4.1.1.65
   proton + phosphatidylserine (didodecanoyl, n-C12:0) => Carbon dioxide + phosphatidylethanolamine (didodecanoyl, n-C12:0)  (cytosol)
   Genes: ECP030526013_RS22350

37. Lysophospholipase L1 (2-acylglycerophosphotidate, n-C12:0), EC 3.1.1.5
   1-acyl-sn-glycerol 3-phosphate(2-) + Water => laurate + Glycerol 3-phosphate + proton  (cytosol)
   Genes: ECP030526013_RS20620

38. glycerol-3-phosphate acyltransferase (C14:0), EC 2.3.1.15
   Glycerol 3-phosphate + Myristoyl-ACP (n-C14:0ACP) => 1-tetradecanoyl-sn-glycerol 3-phosphate + acyl carrier protein  (cytosol)
   Genes: ECP030526013_RS21685 or (ECP030526013_RS16505 and ECP030526013_RS06445)

39. 1-tetradecanoyl-sn-glycerol 3-phosphate O-acyltransferase (n-C14:0), EC 2.3.1.51
   1-tetradecanoyl-sn-glycerol 3-phosphate + Myristoyl-ACP (n-C14:0ACP) => acyl carrier protein + 1,2-ditetradecanoyl-sn-glycerol 3-phosphate  (cytosol)
   Genes: ECP030526013_RS16270

40. Lysophospholipase L1 (2-acylglycerophosphotidate, n-C14:0), EC 3.1.1.5
   1-tetradecanoyl-sn-glycerol 3-phosphate + Water => Glycerol 3-phosphate + proton + tetradecanoate (n-C14:0)  (cytosol)
   Genes: ECP030526013_RS20620

41. glycerol-3-phosphate acyltransferase (C14:1), EC 2.3.1.15
   Glycerol 3-phosphate + cis-tetradec-7-enoyl-[acyl-carrier protein] (n-C14:1) => 1-tetradec-7-enoyl-sn-glycerol 3-phosphate + acyl carrier protein  (cytosol)
   Genes: ECP030526013_RS21685 or (ECP030526013_RS06445 and ECP030526013_RS16505)

42. 1-tetradec-7-enoyl-sn-glycerol 3-phosphate O-acyltransferase (n-C14:1), EC 2.3.1.51
   1-tetradec-7-enoyl-sn-glycerol 3-phosphate + cis-tetradec-7-enoyl-[acyl-carrier protein] (n-C14:1) => acyl carrier protein + 1,2-ditetradec-7-enoyl-sn-glycerol 3-phosphate  (cytosol)
   Genes: ECP030526013_RS16270

43. CDP-diacylglycerol synthetase (n-C14:1), EC 2.7.7.41
   CTP + proton + 1,2-ditetradec-7-enoyl-sn-glycerol 3-phosphate => CDP-1,2-ditetradec-7-enoylglycerol + Diphosphate  (cytosol)
   Genes: ECP030526013_RS00825

44. CDP-Diacylglycerol pyrophostatase (n-C14:1), EC 3.6.1.26
   CDP-1,2-ditetradec-7-enoylglycerol + Water => CMP + 2 proton + 1,2-ditetradec-7-enoyl-sn-glycerol 3-phosphate  (cytosol)
   Genes: ECP030526013_RS21105

45. Phosphatidylglycerol synthase (n-C14:1), EC 2.7.8.5
   CDP-1,2-ditetradec-7-enoylglycerol + Glycerol 3-phosphate => CMP + proton + Phosphatidylglycerophosphate (ditetradec-7-enoyl, n-C14:1)  (cytosol)
   Genes: ECP030526013_RS10625

46. phosphatidylglycerol phosphate phosphatase (n-C14:1), EC 3.1.3.27
   Water + Phosphatidylglycerophosphate (ditetradec-7-enoyl, n-C14:1) => Phosphatidylglycerol (ditetradec-7-enoyl, n-C14:1) + hydrogenphosphate  (cytosol)
   Genes: ECP030526013_RS02335 or ECP030526013_RS07355

47. Phosphatidylserine syntase (n-C14:1), EC 2.7.8.8
   CDP-1,2-ditetradec-7-enoylglycerol + L-serine => CMP + proton + phosphatidylserine (ditetradec-7-enoyl, n-C14:1)  (cytosol)
   Genes: ECP030526013_RS14105

48. Phosphatidylserine decarboxylase (n-C14:1), EC 4.1.1.65
   proton + phosphatidylserine (ditetradec-7-enoyl, n-C14:1) => Carbon dioxide + phosphatidylethanolamine (ditetradec-7-enoyl, n-C14:1)  (cytosol)
   Genes: ECP030526013_RS22350

49. Lysophospholipase L1 (2-acylglycerophosphotidate, n-C14:1), EC 3.1.1.5
   1-tetradec-7-enoyl-sn-glycerol 3-phosphate + Water => Glycerol 3-phosphate + proton + tetradecenoate (n-C14:1)  (cytosol)
   Genes: ECP030526013_RS20620

50. glycerol-3-phosphate acyltransferase (C16:0), EC 2.3.1.15
   Glycerol 3-phosphate + Palmitoyl-ACP (n-C16:0ACP) => 1-hexadecanoyl-sn-glycerol 3-phosphate + acyl carrier protein  (cytosol)
   Genes: ECP030526013_RS21685 or (ECP030526013_RS06445 and ECP030526013_RS16505)

51. palmitoyl-1-acylglycerol-3-phosphate O-acyltransferase, EC 2.3.1.51
   1-hexadecanoyl-sn-glycerol 3-phosphate + Palmitoyl-CoA (n-C16:0CoA) => Coenzyme A + 1,2-dihexadecanoyl-sn-glycerol 3-phosphate  (cytosol)
   Genes: ECP030526013_RS16270

52. CDP-diacylglycerol synthetase (n-C16:0), EC 2.7.7.41
   CTP + proton + 1,2-dihexadecanoyl-sn-glycerol 3-phosphate => CDP-1,2-dihexadecanoylglycerol + Diphosphate  (cytosol)
   Genes: ECP030526013_RS00825

53. CDP-Diacylglycerol pyrophostatase (n-C16:0), EC 3.6.1.26
   CDP-1,2-dihexadecanoylglycerol + Water => CMP + 2 proton + 1,2-dihexadecanoyl-sn-glycerol 3-phosphate  (cytosol)
   Genes: ECP030526013_RS21105

54. Phosphatidylglycerol synthase (n-C16:0), EC 2.7.8.5
   CDP-1,2-dihexadecanoylglycerol + Glycerol 3-phosphate => CMP + proton + Phosphatidylglycerophosphate (dihexadecanoyl, n-C16:0)  (cytosol)
   Genes: ECP030526013_RS10625

55. phosphatidylglycerol phosphate phosphatase (n-C16:0), EC 3.1.3.27
   Water + Phosphatidylglycerophosphate (dihexadecanoyl, n-C16:0) => Phosphatidylglycerol (dihexadecanoyl, n-C16:0) + hydrogenphosphate  (cytosol)
   Genes: ECP030526013_RS02335 or ECP030526013_RS07355

56. Phosphatidylserine syntase (n-C16:0), EC 2.7.8.8
   CDP-1,2-dihexadecanoylglycerol + L-serine => CMP + proton + phosphatidylserine (dihexadecanoyl, n-C16:0)  (cytosol)
   Genes: ECP030526013_RS14105

57. Phosphatidylserine decarboxylase (n-C16:0), EC 4.1.1.65
   proton + phosphatidylserine (dihexadecanoyl, n-C16:0) => Carbon dioxide + phosphatidylethanolamine (dihexadecanoyl, n-C16:0)  (cytosol)
   Genes: ECP030526013_RS22350

58. 1-hexadecanoyl-sn-glycerol 3-phosphate O-acyltransferase (n-C16:0), EC 2.3.1.51
   1-hexadecanoyl-sn-glycerol 3-phosphate + Palmitoyl-ACP (n-C16:0ACP) => acyl carrier protein + 1,2-dihexadecanoyl-sn-glycerol 3-phosphate  (cytosol)
   Genes: ECP030526013_RS16270

59. Lysophospholipase L1 (2-acylglycerophosphotidate, n-C16:0), EC 3.1.1.5
   1-hexadecanoyl-sn-glycerol 3-phosphate + Water => Glycerol 3-phosphate + proton + Hexadecanoate (n-C16:0)  (cytosol)
   Genes: ECP030526013_RS20620

60. glycerol-3-phosphate acyltransferase (C16:1), EC 2.3.1.15
   Glycerol 3-phosphate + cis-hexadec-9-enoyl-[acyl-carrier protein] (n-C16:1) => 1-hexadec-9-enoyl-sn-glycerol 3-phosphate + acyl carrier protein  (cytosol)
   Genes: ECP030526013_RS21685 or (ECP030526013_RS06445 and ECP030526013_RS16505)

61. 1-hexadec-7-enoyl-sn-glycerol 3-phosphate O-acyltransferase (n-C16:1), EC 2.3.1.51
   1-hexadec-9-enoyl-sn-glycerol 3-phosphate + cis-hexadec-9-enoyl-[acyl-carrier protein] (n-C16:1) => acyl carrier protein + 1,2-dihexadec-9-enoyl-sn-glycerol 3-phosphate  (cytosol)
   Genes: ECP030526013_RS16270

62. CDP-diacylglycerol synthetase (n-C16:1), EC 2.7.7.41
   CTP + proton + 1,2-dihexadec-9-enoyl-sn-glycerol 3-phosphate => CDP-1,2-dihexadec-9-enoylglycerol + Diphosphate  (cytosol)
   Genes: ECP030526013_RS00825

63. CDP-Diacylglycerol pyrophostatase (n-C16:1), EC 3.6.1.26
   CDP-1,2-dihexadec-9-enoylglycerol + Water => CMP + 2 proton + 1,2-dihexadec-9-enoyl-sn-glycerol 3-phosphate  (cytosol)
   Genes: ECP030526013_RS21105

64. Phosphatidylglycerol synthase (n-C16:1), EC 2.7.8.5
   CDP-1,2-dihexadec-9-enoylglycerol + Glycerol 3-phosphate => CMP + proton + Phosphatidylglycerophosphate (dihexadec-9-enoyl, n-C16:1)  (cytosol)
   Genes: ECP030526013_RS10625

65. phosphatidylglycerol phosphate phosphatase (n-C16:1), EC 3.1.3.27
   Water + Phosphatidylglycerophosphate (dihexadec-9-enoyl, n-C16:1) => Phosphatidylglycerol (dihexadec-9-enoyl, n-C16:1) + hydrogenphosphate  (cytosol)
   Genes: ECP030526013_RS02335 or ECP030526013_RS07355

66. Phosphatidylserine syntase (n-C16:1), EC 2.7.8.8
   CDP-1,2-dihexadec-9-enoylglycerol + L-serine => CMP + proton + phosphatidylserine (dihexadec-9-enoyl, n-C16:1)  (cytosol)
   Genes: ECP030526013_RS14105

67. Phosphatidylserine decarboxylase (n-C16:1), EC 4.1.1.65
   proton + phosphatidylserine (dihexadec-9-enoyl, n-C16:1) => Carbon dioxide + phosphatidylethanolamine (dihexadec-9enoyl, n-C16:1)  (cytosol)
   Genes: ECP030526013_RS22350

68. Lysophospholipase L1 (2-acylglycerophosphotidate, n-C16:1), EC 3.1.1.5
   1-hexadec-9-enoyl-sn-glycerol 3-phosphate + Water => Glycerol 3-phosphate + proton + Hexadecenoate (n-C16:1)  (cytosol)
   Genes: ECP030526013_RS20620

69. glycerol-3-phosphate acyltransferase (C18:0), EC 2.3.1.15
   Glycerol 3-phosphate + Octadecanoyl-ACP (n-C18:0ACP) => 1-octadecanoyl-sn-glycerol 3-phosphate + acyl carrier protein  (cytosol)
   Genes: ECP030526013_RS21685 or (ECP030526013_RS06445 and ECP030526013_RS16505)

70. stearoyl-1-acylglycerol-3-phosphate O-acyltransferase, EC 2.3.1.51
   1-octadecanoyl-sn-glycerol 3-phosphate + Stearoyl-CoA (n-C18:0CoA) => Coenzyme A + 1,2-dioctadecanoyl-sn-glycerol 3-phosphate  (cytosol)
   Genes: ECP030526013_RS16270

71. CDP-diacylglycerol synthetase (n-C18:0), EC 2.7.7.41
   CTP + proton + 1,2-dioctadecanoyl-sn-glycerol 3-phosphate => CDP-1,2-dioctadecanoylglycerol + Diphosphate  (cytosol)
   Genes: ECP030526013_RS00825

72. CDP-Diacylglycerol pyrophostatase (n-C18:0), EC 3.6.1.26
   CDP-1,2-dioctadecanoylglycerol + Water => CMP + 2 proton + 1,2-dioctadecanoyl-sn-glycerol 3-phosphate  (cytosol)
   Genes: ECP030526013_RS21105

73. Phosphatidylglycerol synthase (n-C18:0), EC 2.7.8.5
   CDP-1,2-dioctadecanoylglycerol + Glycerol 3-phosphate => CMP + proton + Phosphatidylglycerophosphate (dioctadecanoyl, n-C18:0)  (cytosol)
   Genes: ECP030526013_RS10625

74. phosphatidylglycerol phosphate phosphatase (n-C18:0), EC 3.1.3.27
   Water + Phosphatidylglycerophosphate (dioctadecanoyl, n-C18:0) => Phosphatidylglycerol (dioctadecanoyl, n-C18:0) + hydrogenphosphate  (cytosol)
   Genes: ECP030526013_RS02335 or ECP030526013_RS07355

75. Phosphatidylserine syntase (n-C18:0), EC 2.7.8.8
   CDP-1,2-dioctadecanoylglycerol + L-serine => CMP + proton + phosphatidylserine (dioctadecanoyl, n-C18:0)  (cytosol)
   Genes: ECP030526013_RS14105

76. Phosphatidylserine decarboxylase (n-C18:0), EC 4.1.1.65
   proton + phosphatidylserine (dioctadecanoyl, n-C18:0) => Carbon dioxide + phosphatidylethanolamine (dioctadecanoyl, n-C18:0)  (cytosol)
   Genes: ECP030526013_RS22350

77. 1-octadecanoyl-sn-glycerol 3-phosphate O-acyltransferase (n-C18:0), EC 2.3.1.51
   1-octadecanoyl-sn-glycerol 3-phosphate + Octadecanoyl-ACP (n-C18:0ACP) => acyl carrier protein + 1,2-dioctadecanoyl-sn-glycerol 3-phosphate  (cytosol)
   Genes: ECP030526013_RS16270

78. Lysophospholipase L1 (2-acylglycerophosphotidate, n-C18:0), EC 3.1.1.5
   1-octadecanoyl-sn-glycerol 3-phosphate + Water => Glycerol 3-phosphate + proton + octadecanoate (n-C18:0)  (cytosol)
   Genes: ECP030526013_RS20620

79. glycerol-3-phosphate acyltransferase (C18:1), EC 2.3.1.15
   Glycerol 3-phosphate + cis-octadec-11-enoyl-[acyl-carrier protein] (n-C18:1) => 1-octadec-11-enoyl-sn-glycerol 3-phosphate + acyl carrier protein  (cytosol)
   Genes: ECP030526013_RS21685 or (ECP030526013_RS16505 and ECP030526013_RS06445)

80. 1-octadec-7-enoyl-sn-glycerol 3-phosphate O-acyltransferase (n-C18:1), EC 2.3.1.51
   1-octadec-11-enoyl-sn-glycerol 3-phosphate + cis-octadec-11-enoyl-[acyl-carrier protein] (n-C18:1) => acyl carrier protein + 1,2-dioctadec-11-enoyl-sn-glycerol 3-phosphate  (cytosol)
   Genes: ECP030526013_RS16270

81. CDP-diacylglycerol synthetase (n-C18:1), EC 2.7.7.41
   CTP + proton + 1,2-dioctadec-11-enoyl-sn-glycerol 3-phosphate => CDP-1,2-dioctadec-11-enoylglycerol + Diphosphate  (cytosol)
   Genes: ECP030526013_RS00825

82. CDP-Diacylglycerol pyrophostatase (n-C18:1), EC 3.6.1.26
   CDP-1,2-dioctadec-11-enoylglycerol + Water => CMP + 2 proton + 1,2-dioctadec-11-enoyl-sn-glycerol 3-phosphate  (cytosol)
   Genes: ECP030526013_RS21105

83. Phosphatidylglycerol synthase (n-C18:1), EC 2.7.8.5
   CDP-1,2-dioctadec-11-enoylglycerol + Glycerol 3-phosphate => CMP + proton + Phosphatidylglycerophosphate (dioctadec-11-enoyl, n-C18:1)  (cytosol)
   Genes: ECP030526013_RS10625

84. phosphatidylglycerol phosphate phosphatase (n-C18:1), EC 3.1.3.27
   Water + Phosphatidylglycerophosphate (dioctadec-11-enoyl, n-C18:1) => Phosphatidylglycerol (dioctadec-11-enoyl, n-C18:1) + hydrogenphosphate  (cytosol)
   Genes: ECP030526013_RS02335 or ECP030526013_RS07355

85. Phosphatidylserine syntase (n-C18:1), EC 2.7.8.8
   CDP-1,2-dioctadec-11-enoylglycerol + L-serine => CMP + proton + phosphatidylserine (dioctadec-11-enoyl, n-C18:1)  (cytosol)
   Genes: ECP030526013_RS14105

86. Phosphatidylserine decarboxylase (n-C18:1), EC 4.1.1.65
   proton + phosphatidylserine (dioctadec-11-enoyl, n-C18:1) => Carbon dioxide + phosphatidylethanolamine (dioctadec-11-enoyl, n-C18:1)  (cytosol)
   Genes: ECP030526013_RS22350

87. Lysophospholipase L1 (2-acylglycerophosphotidate, n-C18:1), EC 3.1.1.5
   1-octadec-11-enoyl-sn-glycerol 3-phosphate + Water => Glycerol 3-phosphate + proton + octadecenoate (n-C18:1)  (cytosol)
   Genes: ECP030526013_RS20620

88. anteisopentadecanoyl-glycerol-3-phosphate O-acyltransferase, EC 2.3.1.15
   fa4coa,Anteiso-C15:0 CoA Anteisopentadecanoyl-CoA + Glycerol 3-phosphate + proton => 1-anteisopentadecanoyl-sn-glycerol 3-phosphate (12-methyl-tetradecanoyl, anteiso-C15) + Coenzyme A  (cytosol)
   Genes: ECP030526013_RS21685 or (ECP030526013_RS06445 and ECP030526013_RS16505)

89. anteisopentadecanoyl-1-acylglycerol-3-phosphate O-acyltransferase, EC 2.3.1.51
   1-anteisopentadecanoyl-sn-glycerol 3-phosphate (12-methyl-tetradecanoyl, anteiso-C15) + fa4coa,Anteiso-C15:0 CoA Anteisopentadecanoyl-CoA => Coenzyme A + proton + 1,2-dianteisopentadecanoyl-sn-glycerol 3-phosphate (12-methyl-tetradecanoyl, anteiso-C15)  (cytosol)
   Genes: ECP030526013_RS16270

90. anteisopentadecanoyl-phosphatidate cytidylyltransferase, EC 2.7.7.41
   CTP + proton + 1,2-dianteisopentadecanoyl-sn-glycerol 3-phosphate (12-methyl-tetradecanoyl, anteiso-C15) => CDP-1,2-dianteisopentadecanoylglycerol (12-methyl-tetradecanoyl, anteiso-C15) + Diphosphate  (cytosol)
   Genes: ECP030526013_RS00825

91. anteisopentadecanoyl-CDPdiacylglycerolsn-glycerol-3-phosphate 3-phosphatidyltransferase, EC 2.7.8.5
   CDP-1,2-dianteisopentadecanoylglycerol (12-methyl-tetradecanoyl, anteiso-C15) + Glycerol 3-phosphate => CMP + proton + Phosphatidylglycerophosphate (12-methyl-tetradecanoyl, anteiso-C15)  (cytosol)
   Genes: ECP030526013_RS10625

92. anteisopentadecanoyl-Phosphatidylglycerophosphate phosphohydrolase, EC 3.1.3.27
   Water + Phosphatidylglycerophosphate (12-methyl-tetradecanoyl, anteiso-C15) => Phosphatidylglycerol (12-methyl-tetradecanoyl, anteiso-C15) + hydrogenphosphate  (cytosol)
   Genes: ECP030526013_RS02335 or ECP030526013_RS07355

93. anteisopentadecanoyl-CDPdiacylglycerol-serine O-phosphatidyltransferase, EC 2.7.8.8
   CDP-1,2-dianteisopentadecanoylglycerol (12-methyl-tetradecanoyl, anteiso-C15) + L-serine => CMP + proton + Phosphatidylserine (12-methyl-tetradecanoyl, anteiso-C15)  (cytosol)
   Genes: ECP030526013_RS14105

94. anteisopentadecanoyl-phosphatidylserine decarboxylase, EC 4.1.1.65
   proton + Phosphatidylserine (12-methyl-tetradecanoyl, anteiso-C15) => Carbon dioxide + Phosphatidylethanolamine (12-methyl-tetradecanoyl, anteiso-C15)  (cytosol)
   Genes: ECP030526013_RS22350

95. anteisoheptadecanoyl-glycerol-3-phosphate O-acyltransferase, EC 2.3.1.15
   fa12coa,Anteiso-C17:0 CoA Anteisoheptadecanoyl-CoA + Glycerol 3-phosphate => 1-anteisoheptadecanoyl-sn-glycerol 3-phosphate (14-methyl-hexadecanoyl, anteiso-C17) + Coenzyme A  (cytosol)
   Genes: ECP030526013_RS21685 or (ECP030526013_RS06445 and ECP030526013_RS16505)

96. anteisoheptadecanoyl-1-acylglycerol-3-phosphate O-acyltransferase, EC 2.3.1.51
   1-anteisoheptadecanoyl-sn-glycerol 3-phosphate (14-methyl-hexadecanoyl, anteiso-C17) + fa12coa,Anteiso-C17:0 CoA Anteisoheptadecanoyl-CoA => Coenzyme A + 1,2-dianteisoheptadecanoyl-sn-glycerol 3-phosphate (14-methyl-hexadecanoyl, anteiso-C17)  (cytosol)
   Genes: ECP030526013_RS16270

97. anteisoheptadecanoyl-phosphatidate cytidylyltransferase, EC 2.7.7.41
   CTP + proton + 1,2-dianteisoheptadecanoyl-sn-glycerol 3-phosphate (14-methyl-hexadecanoyl, anteiso-C17) => CDP-1,2-dianteisoheptadecanoylglycerol (14-methyl-hexadecanoyl, anteiso-C17) + Diphosphate  (cytosol)
   Genes: ECP030526013_RS00825

98. anteisoheptadecanoyl-CDPdiacylglycerolsn-glycerol-3-phosphate 3-phosphatidyltransferase, EC 2.7.8.5
   CDP-1,2-dianteisoheptadecanoylglycerol (14-methyl-hexadecanoyl, anteiso-C17) + Glycerol 3-phosphate => CMP + proton + Phosphatidylglycerophosphate (14-methyl-hexadecanoyl, anteiso-C17)  (cytosol)
   Genes: ECP030526013_RS10625